Blood group biosynthesis in Homo sapiens
Subsystem of model (SysBioChalmers/EnzymeConstrained_humanModels), a genome-scale metabolic model of Homo sapiens. It holds 52 reactions and 16 genes.

1. HMR_8275, EC 2.4.1.206
   LacCer pool + UDP-N-acetylglucosamine → H+ + lc3Cer + UDP  (Golgi apparatus)
   Genes: B3GNT5

2. HMR_8276, EC 2.4.1.-
   lc3Cer + UDP-galactose → H+ + lc4Cer + UDP  (Golgi apparatus)
   Genes: B3GALT5

3. HMR_8262, EC 2.4.1.69
   GDP-L-fucose + lc4Cer → GDP + H+ + type I H glycolipid  (Golgi apparatus)
   Genes: FUT1 or FUT2

4. HMR_8263
   type I H glycolipid + UDP-N-acetyl-D-galactosamine → H+ + type I A glycolipid + UDP  (Golgi apparatus)
   Genes: ABO

5. HMR_8264, EC 2.4.1.65
   GDP-L-fucose + type I A glycolipid → fucacgalfucgalacglcgalgluside heparan sulfate + GDP + H+  (Golgi apparatus)
   Genes: FUT5 or FUT6 or FUT3

6. HMR_8267, EC 2.4.1.40
   type I H glycolipid + UDP-galactose → H+ + type I B glycolipid + UDP  (Golgi apparatus)
   Genes: ABO

7. HMR_8268, EC 2.4.1.65
   GDP-L-fucose + type I B glycolipid → fucgalfucgalacglcgalgluside heparan sulfate + GDP + H+  (Golgi apparatus)
   Genes: FUT5 or FUT6 or FUT3

8. 3-Galactosyl-N-Acetylglucosaminide 4-Alpha-L-Fucosyltransferase (HMR_8271), EC 2.4.1.65
   GDP-L-fucose + type I H glycolipid → GDP + glycolipid  (Golgi apparatus)
   Genes: FUT5 or FUT6 or FUT3

9. Fucosyltransferase 3 (Galactoside 3 (4)-L-Fucosyltransferase, Lewis Blood Group Included) 1 (FUT34g), EC 2.4.1.65
   GDP-L-fucose + type I H glycolipid → GDP + H+ + Leb Glycolipid  (Golgi apparatus)
   Genes: FUT3
   Evidence: PMID 12424536, 12493760, 1977660

10. HMR_8274, EC 2.4.1.65
   GDP-L-fucose + lc4Cer → GDP + glycolipid + H+  (Golgi apparatus)
   Genes: FUT5 or FUT6 or FUT3

11. HMR_8318, EC 2.4.99.6
   CMP-N-acetylneuraminate + lc4Cer → acngalacglcgalgluside heparan sulfate + CMP  (Golgi apparatus)
   Genes: ST3GAL4 or ST3GAL3

12. HMR_8319
   acngalacglcgalgluside heparan sulfate + GDP-L-fucose → GDP + IV3Neu5Ac,III4Fuc-Lc4Cer  (Golgi apparatus)
   Genes: FUT3

13. Fucosyltransferase 3 (Galactoside 3 (4)-L-Fucosyltransferase, Lewis Blood Group Included) 1 (FUT32g), EC 2.4.1.65
   acngalacglcgalgluside heparan sulfate + GDP-L-fucose → GDP + H+ + IV3Neu5Ac,III4Fuc-Lc4Cer  (Golgi apparatus)
   Genes: FUT3
   Evidence: PMID 12424536, 12493760, 1977660

14. HMR_8277, EC 2.4.1.-
   lc3Cer + UDP-galactose → H+ + lactoneotetraosylceramide + UDP  (Golgi apparatus)
   Genes: B3GNT3

15. HMR_8278, EC 2.4.1.-
   lactoneotetraosylceramide + UDP-N-acetylglucosamine → H+ + nLc5Cer + UDP  (Golgi apparatus)
   Genes: B3GNT2

16. HMR_8279, EC 2.4.1.-
   nLc5Cer [Golgi apparatus] + UDP-galactose [Golgi apparatus] → nLc6Cer [cytosol] + UDP [Golgi apparatus]
   Genes: B3GNT3

17. UDP-GlcNac:Betagal Beta-1, 3-N-Acetylglucosaminyltransferase 3, Golgi Apparatus (B3GNT312g)
   nLc5Cer + UDP-galactose → H+ + nLc6Cer + UDP  (Golgi apparatus)
   Genes: B3GNT3
   Evidence: PMID 10072769

18. HMR_8291, EC 2.4.1.69
   GDP-L-fucose + nLc6Cer → GDP + H+ + VI2Fuc-nLc6  (Golgi apparatus)
   Genes: FUT1 or FUT2

19. HMR_8292, EC 2.4.1.40
   UDP-N-acetyl-D-galactosamine + VI2Fuc-nLc6 → acgalfucgalacglcgal14acglcgalgluside heparan sulfate + UDP  (Golgi apparatus)
   Genes: ABO

20. HMR_8293, EC 2.4.1.-
   acgalfucgalacglcgal14acglcgalgluside heparan sulfate + UDP-galactose → galacgalfucgalacglcgal14acglcgalgluside heparan sulfate + UDP  (Golgi apparatus)
   Genes: B3GNT3

21. HMR_8294, EC 2.4.1.69
   galacgalfucgalacglcgal14acglcgalgluside heparan sulfate + GDP-L-fucose → fucgalacgalfucgalacglcgal14acglcgalgluside heparan sulfate + GDP  (Golgi apparatus)
   Genes: FUT1 or FUT2

22. HMR_8295, EC 2.4.1.40
   fucgalacgalfucgalacglcgal14acglcgalgluside heparan sulfate + UDP-N-acetyl-D-galactosamine → type IIIAb + UDP  (Golgi apparatus)
   Genes: ABO

23. HMR_8298, EC 2.4.1.40
   UDP-galactose + VI2Fuc-nLc6 → galfucgalacglcgal14acglcgalgluside heparan sulfate + H+ + UDP  (Golgi apparatus)
   Genes: ABO

24. HMR_8330, EC 2.4.1.-
   GDP-L-fucose + VI2Fuc-nLc6 → fucfucgalacglcgal14acglcgalgluside heparan sulfate + GDP  (Golgi apparatus)
   Genes: FUT9

25. HMR_8331, EC 2.4.1.-
   fucfucgalacglcgal14acglcgalgluside heparan sulfate + GDP-L-fucose → fucfucfucgalacglcgal14acglcgalgluside heparan sulfate + GDP  (Golgi apparatus)
   Genes: FUT9

26. HMR_8301, EC 2.4.1.69
   2 GDP-L-fucose + nLc6Cer → fucfucgalacglcgalacglcgal14acglcgalgluside heparan sulfate + 2 GDP  (Golgi apparatus)
   Genes: FUT1 or FUT2

27. HMR_8302, EC 2.4.1.40
   fucfucgalacglcgalacglcgal14acglcgalgluside heparan sulfate + 2 UDP-galactose → galgalfucfucgalacglcgalacglcgal14acglcgalgluside heparan sulfate + 2 H+ + 2 UDP  (Golgi apparatus)
   Genes: ABO

28. HMR_8305
   nLc6Cer + UDP-N-acetylglucosamine → H+ + nLc7Cer + UDP  (Golgi apparatus)
   Genes: B3GNT2

29. HMR_8306, EC 2.4.1.-
   nLc7Cer + UDP-galactose → H+ + nLc8Cer + UDP  (Golgi apparatus)
   Genes: B3GNT3

30. HMR_8307, EC 2.4.1.-
   GDP-L-fucose + nLc8Cer → fucgalacglc13galacglcgal14acglcgalgluside heparan sulfate + GDP  (Golgi apparatus)
   Genes: FUT9

31. HMR_8308, EC 2.4.1.-
   fucgalacglc13galacglcgal14acglcgalgluside heparan sulfate + GDP-L-fucose → fucfucgalacglc13galacglcgal14acglcgalgluside heparan sulfate + GDP  (Golgi apparatus)
   Genes: FUT9

32. HMR_8309, EC 2.4.1.-
   fucfucgalacglc13galacglcgal14acglcgalgluside heparan sulfate + GDP-L-fucose → fucfucfucgalacglc13galacglcgal14acglcgalgluside heparan sulfate + GDP + H+  (Golgi apparatus)
   Genes: FUT9

33. HMR_8316, EC 2.4.1.150
   nLc6Cer + UDP-N-acetylglucosamine → G00077 + H+ + UDP  (Golgi apparatus)
   Genes: GCNT2

34. HMR_8317, EC 2.4.1.-
   G00077 [Golgi apparatus] + UDP-galactose [Golgi apparatus] → iso-nLc8Cer [cytosol] + UDP [Golgi apparatus]
   Genes: B3GNT3

35. UDP-GlcNac:Betagal Beta-1, 3-N-Acetylglucosaminyltransferase 3, Golgi Apparatus (B3GNT314g)
   G00077 + UDP-galactose → H+ + UDP + I-Antigen  (Golgi apparatus)
   Genes: B3GNT3
   Evidence: PMID 10072769

36. Galactoside 2-Alpha-L-Fucosyltransferase 1 (FUT18g), EC 2.4.1.69
   2 GDP-L-fucose + I-Antigen → fucfucgalacglcgalacglcgal14acglcgalgluside heparan sulfate + 2 GDP + 2 H+  (Golgi apparatus)
   Genes: FUT1
   Evidence: PMID 2118655

37. HMR_8332, EC 2.4.1.-
   GDP-L-fucose + nLc6Cer → GDP + H+ + V3Fuc-nLc6Cer  (Golgi apparatus)
   Genes: FUT9

38. HMR_8333, EC 2.4.1.-
   GDP-L-fucose + V3Fuc-nLc6Cer → fucfuc132galacglcgal14acglcgalgluside heparan sulfate + GDP + H+  (Golgi apparatus)
   Genes: FUT9

39. HMR_8334, EC 2.4.1.-
   GDP-L-fucose + nLc6Cer → GDP + H+ + III3Fuc-nLc6Cer  (Golgi apparatus)
   Genes: FUT9

40. HMR_8337, EC 2.4.99.10
   CMP-N-acetylneuraminate + nLc6Cer → CMP + H+ + VI3NeuAc-nLc6Cer  (Golgi apparatus)
   Genes: ST3GAL6

41. HMR_8280, EC 2.4.1.69
   GDP-L-fucose + lactoneotetraosylceramide → GDP + H+ + type II H glycolipid  (Golgi apparatus)
   Genes: FUT1 or FUT2

42. HMR_8281, EC 2.4.1.40
   type II H glycolipid + UDP-galactose → galfuc12gal14acglcgalgluside heparan sulfate + H+ + UDP  (Golgi apparatus)
   Genes: ABO

43. HMR_8284, EC 2.4.1.40
   type II H glycolipid + UDP-N-acetyl-D-galactosamine → acgalfuc12gal14acglcgalgluside heparan sulfate + H+ + UDP  (Golgi apparatus)
   Genes: ABO

44. HMR_8285, EC 2.4.1.-
   acgalfuc12gal14acglcgalgluside heparan sulfate + UDP-galactose → galacgalfuc12gal14acglcgalgluside heparan sulfate + UDP  (Golgi apparatus)
   Genes: B3GNT3

45. HMR_8286, EC 2.4.1.69
   galacgalfuc12gal14acglcgalgluside heparan sulfate + GDP-L-fucose → GDP + type III H glycolipid  (Golgi apparatus)
   Genes: FUT1 or FUT2

46. HMR_8288, EC 2.4.1.40
   type III H glycolipid + UDP-N-acetyl-D-galactosamine → H+ + type III A glycolipid + UDP  (Golgi apparatus)
   Genes: ABO

47. HMR 8287 (HMR_8287), EC 2.4.1.-
   GDP-L-fucose + type II H glycolipid → GDP + glycolipid  (Golgi apparatus)
   Genes: FUT9

48. Alpha- (1, 3)-Fucosyltransferase (FUT93g), EC 2.4.1.152
   GDP-L-fucose + type II H glycolipid → GDP + H+ + Ley Glycolipid  (Golgi apparatus)
   Genes: FUT9
   Evidence: PMID 10386598

49. HMR_8322, EC 2.4.1.-
   GDP-L-fucose + lactoneotetraosylceramide → GDP + H+ + lacto-N-fucopentaosyl-III-ceramide  (Golgi apparatus)
   Genes: FUT9

50. HMR_8325, EC 2.4.99.10
   CMP-N-acetylneuraminate + lactoneotetraosylceramide → CMP + H+ + sialyl-3-paragloboside  (Golgi apparatus)
   Genes: ST3GAL6

51. HMR_8326, EC 2.4.1.-
   GDP-L-fucose + sialyl-3-paragloboside → GDP + H+ + IV3NeuAc,III3Fuc-nLc4Cer  (Golgi apparatus)
   Genes: FUT9

52. HMR_8327, EC 2.4.99.-
   CMP-N-acetylneuraminate + sialyl-3-paragloboside → 3,8-LD1 + CMP + H+  (Golgi apparatus)
   Genes: ST8SIA5

Genes: FUT1, FUT2, ABO, FUT5, FUT6, FUT3, B3GNT5, B3GALT5, B3GNT3, B3GNT2, FUT9, GCNT2, ST3GAL4, ST3GAL3, ST3GAL6, ST8SIA5